Fatty acid biosynthesis in Klebsiella pneumoniae subsp pneumoniae KPNIH11
Subsystem of AGORA2 Klebsiella pneumoniae subsp pneumoniae KPNIH11, a genome-scale metabolic model of Klebsiella pneumoniae subsp pneumoniae KPNIH11, version 2.01. It holds 3 reactions and 4 genes.
Reactions are grouped by the subsystem they have in other AGORA2 strains.

reaction | equation | compartment | EC | gene rule | PMID
3-Hydroxy-OPC4-CoA :NAD+ Oxidoreductase | 3-Hydroxy-OPC4-CoA + NAD+ <-> 3-Oxo-OPC4-CoA + H+ + NADH | cytoplasm | - | KPNIH11_RS06875 or KPNIH11_RS08015 or WP_071526697.1 or KPNIH11_RS26450 | -
3-Hydroxy-OPC6-CoA:NAD+ Oxidoreductase | 3-Hydroxy-OPC6-CoA + NAD+ <-> 3-Oxo-OPC6-CoA + H+ + NADH | cytoplasm | - | WP_071526697.1 or KPNIH11_RS26450 or KPNIH11_RS06875 or KPNIH11_RS08015 | -
3-Hydroxy-OPC8-CoA:NAD+ Oxidoreductase | 3-Hydroxy-OPC8-CoA + NAD+ <-> 3-Oxo-OPC8-CoA + H+ + NADH | cytoplasm | - | KPNIH11_RS26450 or WP_071526697.1 or KPNIH11_RS08015 or KPNIH11_RS06875 | -